One subsystem of GCA_000828055.2 (dienerlab/2026_strain_course), a genome-scale metabolic model of an organism or community that the file does not name: 15 reactions and 22 genes.

1. 4-hydroxybenzaldehyde:NAD+ oxidoreductase, EC 1.2.1.64
   H2O + NAD + p-Hydroxybenzaldehyde ⇌ 2 H+ + NADH + 4-Hydroxybenzoate  (cytosol)
   Genes: CP010523_2_1277 or CP010523_2_2298 or CP010523_2_2304 or CP010523_2_2751 or CP010523_2_2806 or CP010523_2_3358 or CP010523_2_3364 or CP010523_2_3783 or CP010523_2_4123 or CP010523_2_4450

2. Aromatic alcohol:NAD+ oxidoreductase, EC 1.1.1.90
   NAD + Phenylcarbinol ⇌ H+ + NADH + Benzaldehyde  (cytosol)
   Genes: CP010523_2_2275

3. Benzaldehyde:NAD+ oxidoreductase, EC 1.2.1.28
   H2O + NAD + Benzaldehyde ⇌ 2 H+ + NADH + Benzoate  (cytosol)
   Genes: CP010523_2_1277 or CP010523_2_2304 or CP010523_2_2598 or CP010523_2_2751 or CP010523_2_2806 or CP010523_2_3358 or CP010523_2_3364 or CP010523_2_3783 or CP010523_2_4123 or CP010523_2_4450

4. cyclohexanol:NAD+ oxidoreductase, EC 1.1.1.90
   H+ + NADH + Cyclohexanone ⇌ NAD + Hexalin  (cytosol)
   Genes: CP010523_2_2275

5. Phenylethylalcohol:NAD+ oxidoreductase, EC 1.1.1.1
   NAD + 2-phenylethanol ⇌ H+ + NADH + alpha-Tolualdehyde  (cytosol)
   Genes: CP010523_2_1325 or CP010523_2_1997 or CP010523_2_2268 or CP010523_2_2275 or CP010523_2_2368 or CP010523_2_3166 or CP010523_2_4500 or CP010523_2_5005 or CP010523_2_615 or CP010523_2_944

6. 4-Hydroxyphenylethanol:NAD+ oxidoreductase, EC 1.1.1.1
   NAD + Tyrosol ⇌ H+ + NADH + 4-Hydroxyphenylacetaldehyde  (cytosol)
   Genes: CP010523_2_1325 or CP010523_2_1997 or CP010523_2_2268 or CP010523_2_2275 or CP010523_2_2368 or CP010523_2_3166 or CP010523_2_4500 or CP010523_2_5005 or CP010523_2_615 or CP010523_2_944

7. p-Cumic alcohol:NAD+ oxidoreductase, EC 1.1.1.90
   NAD + p-Cumic alcohol ⇌ H+ + NADH + Cuminaldehyde  (cytosol)
   Genes: CP010523_2_2275

8. 4-Methylbenzyl alcohol:NAD+ oxidoreductase, EC 1.1.1.90
   NAD + 4-Tolylcarbinol ⇌ H+ + NADH + p-Tolualdehyde  (cytosol)
   Genes: CP010523_2_2275

9. p-Methylbenzaldehyde:NADP+ oxidoreductase, EC 1.2.1.28
   H2O + NADP + p-Tolualdehyde ⇌ 2 H+ + NADPH + Toluate  (cytosol)
   Genes: CP010523_2_1108

10. Benzaldehyde dehydrogenase, EC 1.2.1.28
   H2O + NAD + p-Tolualdehyde ⇌ 2 H+ + NADH + Toluate  (cytosol)
   Genes: CP010523_2_1108

11. Benzyl alcohol dehydrogenase, EC 1.1.1.90
   NAD + 3-methylbenzylalcohol ⇌ H+ + NADH + m-Tolualdehyde  (cytosol)
   Genes: CP010523_2_2275

12. rxn03935, EC 1.2.1.28
   H2O + NADP + m-Tolualdehyde ⇌ 2 H+ + NADPH + m-toluate  (cytosol)
   Genes: CP010523_2_1108

13. rxn03650, EC 1.1.1.90
   NAD + 2-Methylbenzyl alcohol ⇌ H+ + NADH + o-Tolualdehyde  (cytosol)
   Genes: CP010523_2_2275

14. rxn03934, EC 1.2.1.28
   H2O + NADP + o-Tolualdehyde ⇌ 2 H+ + NADPH + o-Toluate  (cytosol)
   Genes: CP010523_2_1108

15. 3-hydroxybenzaldehyde:NAD+ oxidoreductase, EC 1.2.1.64
   H2O + NAD + 3-Hydroxybenzaldehyde ⇌ 2 H+ + NADH + 3-Hydroxybenzoate  (cytosol)
   Genes: CP010523_2_1277 or CP010523_2_2298 or CP010523_2_2304 or CP010523_2_2751 or CP010523_2_2806 or CP010523_2_3358 or CP010523_2_3364 or CP010523_2_3783 or CP010523_2_4123 or CP010523_2_4450

Subsystem: 1,4-dimethylbenzene degradation to 4-methylbenzoate